Chlorocyclohexane and chlorobenzene degradation in Vulcanisaeta moutnovskia (strain 768-28)
Subsystem of Path2Models BMID000000142001, a genome-scale metabolic model of Vulcanisaeta moutnovskia (strain 768-28). It holds 1 reaction and 3 genes.
The model assigns no subsystems; reactions are grouped by the KEGG pathway of their KEGG reaction, so a group may be only a fragment of its pathway. Arrows are two-way because the pipeline did not curate directions.

1. Chloroacetic acid halidohydrolase (MNXR9912_i), EC 3.8.1.10, 3.8.1.2, 3.8.1.3, 3.8.1.9
   H(+) + glycolate + Cl(-) <=> chloroacetate + H2O  (intracellular)
   Genes: MetaCyc_GHEG_1313_MONOMER or MetaCyc_GHEG_1317_MONOMER or MetaCyc_GHEG_1786_MONOMER